One subsystem of filtered-Reactions.tbl (DriesClose/Validation-PaRMMoSaHN), a genome-scale metabolic model of an organism or community that the file does not name: 10 reactions and 6 genes.

- UTP + Glucose-1-phosphate <-> PPi + UDP-glucose in the cytosol. UTP:alpha-D-glucose-1-phosphate uridylyltransferase (EC 2.7.7.64, 2.7.7.9), encoded by EGBHEG_08060 or EGBHEG_22175. MetaNetX MNXR100022.
- Glucose-1-phosphate <-> D-glucose-6-phosphate in the cytosol. alpha-D-Glucose 1-phosphate 1,6-phosphomutase (EC 5.4.2.2, 2.7.5.1), encoded by EGBHEG_18405. KEGG R08639; MetaNetX MNXR102548.
- D-glucose-6-phosphate <-> D-fructose-6-phosphate in the cytosol. D-glucose-6-phosphate aldose-ketose-isomerase (EC 5.3.1.9), encoded by EGBHEG_08375 or EGBHEG_23370. KEGG R00771; MetaNetX MNXR106678.
- beta-D-Glucose 6-phosphate <-> D-fructose-6-phosphate in the cytosol. beta-D-Glucose 6-phosphate ketol-isomerase (EC 5.3.1.9), encoded by EGBHEG_08375 or EGBHEG_23370.
- D-glucose-6-phosphate <-> beta-D-Glucose 6-phosphate in the cytosol. alpha-D-Glucose 6-phosphate ketol-isomerase (EC 5.3.1.9), encoded by EGBHEG_08375 or EGBHEG_23370.
- Glucose-1-phosphate <-> beta-D-Glucose 6-phosphate in the cytosol. alpha-D-glucose 1,6-phosphomutase (EC 5.4.2.2, 2.7.5.1), encoded by EGBHEG_18405.
- Ribose 1-phosphate <-> ribose-5-phosphate in the cytosol. D-Ribose 1,5-phosphomutase (EC 5.4.2.7, 2.7.5.6), encoded by EGBHEG_16090 or EGBHEG_18405. MetaNetX MNXR106810.
- alpha-D-Hexose 1-phosphate <-> alpha-D-Hexose 6-phosphate in the cytosol. alpha-D-Hexose 1-phosphate 1,6-phosphomutase (EC 5.4.2.2, 2.7.5.1), encoded by EGBHEG_18405. KEGG R03319; MetaNetX MNXR108091.
- Ribose 1-phosphate <-> alpha-D-Ribose 5-phosphate in the cytosol. D-Ribose 1,5-phosphomutase (EC 5.4.2.7, 2.7.5.6), encoded by EGBHEG_16090 or EGBHEG_18405.
- 6-O-phosphonato-alpha-D-glucopyranose <-> 6-O-phosphonato-beta-D-fructofuranose in the cytosol. alpha-D-Glucose 6-phosphate ketol-isomerase (EC 5.3.1.9), encoded by EGBHEG_08375 or EGBHEG_23370.

Genes: EGBHEG_08060, EGBHEG_22175, EGBHEG_08375, EGBHEG_23370, EGBHEG_18405, EGBHEG_16090

Subsystem: sucrose degradation II (sucrose synthase)